Metabolic pathways - Rhodococcus oxybenzonivorans (part 1 of 10)
KEGG pathway roz01100
Organism: Rhodococcus oxybenzonivorans (Prokaryotes > Bacteria > Actinomycetota > Rhodococcus)
Derived from the reference map by orthology, which does not show that the pathway is active here.
Only part of this genome's gene assignments is listed here.
Class: Pathway map

[Fatty acid biosynthesis, elongation (module M00083, complete in this genome)]
(1) Acetyl-[acyl-carrier protein] + Malonyl-[acyl-carrier protein] <=> Acetoacetyl-[acp]. Acetyl-[acyl-carrier protein] + Malonyl-[acyl-carrier protein] <=> Acetoacetyl-[acp] + CO2 + Acyl-carrier protein (R04355, EC 2.3.1.-). Catalysed by fatty acid synthase, bacteria type: CBI38_10845.
(2) Acetoacetyl-[acp] <=> (3R)-3-Hydroxybutanoyl-[acyl-carrier protein]. (3R)-3-Hydroxybutanoyl-[acyl-carrier protein] + NADP+ <=> Acetoacetyl-[acp] + NADPH + H+ (R04533, EC 1.1.1.100, 2.3.1.-). Catalysed by 3-oxoacyl-[acyl-carrier protein] reductase: CBI38_01205, CBI38_04315, CBI38_04565, CBI38_05340, CBI38_06160, CBI38_06225, CBI38_16355, CBI38_22480, CBI38_25320, CBI38_25830, CBI38_26465, CBI38_26660, CBI38_26865, CBI38_26900, CBI38_28080, CBI38_28265, CBI38_30675; fatty acid synthase, bacteria type: CBI38_10845.
(3) (3R)-3-Hydroxybutanoyl-[acyl-carrier protein] <=> But-2-enoyl-[acyl-carrier protein]. (3R)-3-Hydroxybutanoyl-[acyl-carrier protein] <=> But-2-enoyl-[acyl-carrier protein] + H2O (R04428, EC 2.3.1.-). Catalysed by fatty acid synthase, bacteria type: CBI38_10845.
(4) But-2-enoyl-[acyl-carrier protein] <=> Butyryl-[acp]. Butyryl-[acp] + NAD+ <=> But-2-enoyl-[acyl-carrier protein] + NADH + H+ (R04429, EC 1.3.1.9, 2.3.1.-). Catalysed by enoyl-[acyl-carrier protein] reductase II: CBI38_28240; fatty acid synthase, bacteria type: CBI38_10845.
(5) Butyryl-[acp] + Malonyl-[acyl-carrier protein] <=> 3-Oxohexanoyl-[acp]. Butyryl-[acp] + Malonyl-[acyl-carrier protein] <=> 3-Oxohexanoyl-[acp] + CO2 + Acyl-carrier protein (R04952, EC 2.3.1.-). Catalysed by fatty acid synthase, bacteria type: CBI38_10845.
(6) 3-Oxohexanoyl-[acp] <=> (3R)-3-Hydroxyhexanoyl-[acyl-carrier protein]. (3R)-3-Hydroxyhexanoyl-[acyl-carrier protein] + NADP+ <=> 3-Oxohexanoyl-[acp] + NADPH + H+ (R04953, EC 1.1.1.100, 2.3.1.-). Catalysed by 3-oxoacyl-[acyl-carrier protein] reductase: CBI38_01205, CBI38_04315, CBI38_04565, CBI38_05340, CBI38_06160, CBI38_06225, CBI38_16355, CBI38_22480, CBI38_25320, CBI38_25830, CBI38_26465, CBI38_26660, CBI38_26865, CBI38_26900, CBI38_28080, CBI38_28265, CBI38_30675; fatty acid synthase, bacteria type: CBI38_10845.
(7) (3R)-3-Hydroxyhexanoyl-[acyl-carrier protein] <=> trans-Hex-2-enoyl-[acp]. (3R)-3-Hydroxyhexanoyl-[acyl-carrier protein] <=> trans-Hex-2-enoyl-[acp] + H2O (R04954, EC 2.3.1.-). Catalysed by fatty acid synthase, bacteria type: CBI38_10845.
(8) trans-Hex-2-enoyl-[acp] <=> Hexanoyl-[acp]. Hexanoyl-[acp] + NAD+ <=> trans-Hex-2-enoyl-[acp] + NADH + H+ (R04955, EC 1.3.1.9, 2.3.1.-). Catalysed by enoyl-[acyl-carrier protein] reductase II: CBI38_28240; fatty acid synthase, bacteria type: CBI38_10845.
(9) Hexanoyl-[acp] + Malonyl-[acyl-carrier protein] <=> 3-Oxooctanoyl-[acp]. Hexanoyl-[acp] + Malonyl-[acyl-carrier protein] <=> 3-Oxooctanoyl-[acp] + CO2 + Acyl-carrier protein (R04957, EC 2.3.1.-). Catalysed by fatty acid synthase, bacteria type: CBI38_10845.
(10) 3-Oxooctanoyl-[acp] <=> (3R)-3-Hydroxyoctanoyl-[acyl-carrier protein]. (3R)-3-Hydroxyoctanoyl-[acyl-carrier protein] + NADP+ <=> 3-Oxooctanoyl-[acp] + NADPH + H+ (R04536, EC 1.1.1.100, 2.3.1.-). Catalysed by 3-oxoacyl-[acyl-carrier protein] reductase: CBI38_01205, CBI38_04315, CBI38_04565, CBI38_05340, CBI38_06160, CBI38_06225, CBI38_16355, CBI38_22480, CBI38_25320, CBI38_25830, CBI38_26465, CBI38_26660, CBI38_26865, CBI38_26900, CBI38_28080, CBI38_28265, CBI38_30675; fatty acid synthase, bacteria type: CBI38_10845.
(11) (3R)-3-Hydroxyoctanoyl-[acyl-carrier protein] <=> trans-Oct-2-enoyl-[acp]. (3R)-3-Hydroxyoctanoyl-[acyl-carrier protein] <=> trans-Oct-2-enoyl-[acp] + H2O (R04537, EC 2.3.1.-). Catalysed by fatty acid synthase, bacteria type: CBI38_10845.
(12) trans-Oct-2-enoyl-[acp] <=> Octanoyl-[acp]. Octanoyl-[acp] + NAD+ <=> trans-Oct-2-enoyl-[acp] + NADH + H+ (R04958, EC 1.3.1.9, 2.3.1.-). Catalysed by enoyl-[acyl-carrier protein] reductase II: CBI38_28240; fatty acid synthase, bacteria type: CBI38_10845.
(13) Octanoyl-[acp] + Malonyl-[acyl-carrier protein] <=> 3-Oxodecanoyl-[acp]. Octanoyl-[acp] + Malonyl-[acyl-carrier protein] <=> 3-Oxodecanoyl-[acp] + CO2 + Acyl-carrier protein (R04960, EC 2.3.1.-). Catalysed by fatty acid synthase, bacteria type: CBI38_10845.
(14) 3-Oxodecanoyl-[acp] <=> (3R)-3-Hydroxydecanoyl-[acyl-carrier protein]. (3R)-3-Hydroxydecanoyl-[acyl-carrier protein] + NADP+ <=> 3-Oxodecanoyl-[acp] + NADPH (R04534, EC 1.1.1.100, 2.3.1.-). Catalysed by 3-oxoacyl-[acyl-carrier protein] reductase: CBI38_01205, CBI38_04315, CBI38_04565, CBI38_05340, CBI38_06160, CBI38_06225, CBI38_16355, CBI38_22480, CBI38_25320, CBI38_25830, CBI38_26465, CBI38_26660, CBI38_26865, CBI38_26900, CBI38_28080, CBI38_28265, CBI38_30675; fatty acid synthase, bacteria type: CBI38_10845.
(15) (3R)-3-Hydroxydecanoyl-[acyl-carrier protein] <=> trans-Dec-2-enoyl-[acp]. (3R)-3-Hydroxydecanoyl-[acyl-carrier protein] <=> trans-Dec-2-enoyl-[acp] + H2O (R04535, EC 2.3.1.-). Catalysed by fatty acid synthase, bacteria type: CBI38_10845.
(16) trans-Dec-2-enoyl-[acp] <=> Decanoyl-[acp]. Decanoyl-[acp] + NAD+ <=> trans-Dec-2-enoyl-[acp] + NADH + H+ (R04961, EC 1.3.1.9, 2.3.1.-). Catalysed by enoyl-[acyl-carrier protein] reductase II: CBI38_28240; fatty acid synthase, bacteria type: CBI38_10845.
(17) Decanoyl-[acp] + Malonyl-[acyl-carrier protein] <=> 3-Oxododecanoyl-[acp]. Decanoyl-[acp] + Malonyl-[acyl-carrier protein] <=> 3-Oxododecanoyl-[acp] + CO2 + Acyl-carrier protein (R04963, EC 2.3.1.-). Catalysed by fatty acid synthase, bacteria type: CBI38_10845.
(18) 3-Oxododecanoyl-[acp] <=> (3R)-3-Hydroxydodecanoyl-[acyl-carrier protein]. (3R)-3-Hydroxydodecanoyl-[acyl-carrier protein] + NADP+ <=> 3-Oxododecanoyl-[acp] + NADPH + H+ (R04964, EC 1.1.1.100, 2.3.1.-). Catalysed by 3-oxoacyl-[acyl-carrier protein] reductase: CBI38_01205, CBI38_04315, CBI38_04565, CBI38_05340, CBI38_06160, CBI38_06225, CBI38_16355, CBI38_22480, CBI38_25320, CBI38_25830, CBI38_26465, CBI38_26660, CBI38_26865, CBI38_26900, CBI38_28080, CBI38_28265, CBI38_30675; fatty acid synthase, bacteria type: CBI38_10845.
(19) (3R)-3-Hydroxydodecanoyl-[acyl-carrier protein] <=> trans-Dodec-2-enoyl-[acp]. (3R)-3-Hydroxydodecanoyl-[acyl-carrier protein] <=> trans-Dodec-2-enoyl-[acp] + H2O (R04965, EC 2.3.1.-). Catalysed by fatty acid synthase, bacteria type: CBI38_10845.
(20) trans-Dodec-2-enoyl-[acp] <=> Dodecanoyl-[acyl-carrier protein]. Dodecanoyl-[acyl-carrier protein] + NAD+ <=> trans-Dodec-2-enoyl-[acp] + NADH + H+ (R04724, EC 1.3.1.9, 2.3.1.-). Catalysed by enoyl-[acyl-carrier protein] reductase II: CBI38_28240; fatty acid synthase, bacteria type: CBI38_10845.
(21) Dodecanoyl-[acyl-carrier protein] + Malonyl-[acyl-carrier protein] <=> 3-Oxotetradecanoyl-[acp]. Dodecanoyl-[acyl-carrier protein] + Malonyl-[acyl-carrier protein] <=> 3-Oxotetradecanoyl-[acp] + CO2 + Acyl-carrier protein (R04726, EC 2.3.1.-). Catalysed by fatty acid synthase, bacteria type: CBI38_10845.
(22) 3-Oxotetradecanoyl-[acp] <=> (3R)-3-Hydroxytetradecanoyl-[acyl-carrier protein]. (3R)-3-Hydroxytetradecanoyl-[acyl-carrier protein] + NADP+ <=> 3-Oxotetradecanoyl-[acp] + NADPH + H+ (R04566, EC 1.1.1.100, 2.3.1.-). Catalysed by 3-oxoacyl-[acyl-carrier protein] reductase: CBI38_01205, CBI38_04315, CBI38_04565, CBI38_05340, CBI38_06160, CBI38_06225, CBI38_16355, CBI38_22480, CBI38_25320, CBI38_25830, CBI38_26465, CBI38_26660, CBI38_26865, CBI38_26900, CBI38_28080, CBI38_28265, CBI38_30675; fatty acid synthase, bacteria type: CBI38_10845.
(23) (3R)-3-Hydroxytetradecanoyl-[acyl-carrier protein] <=> trans-Tetradec-2-enoyl-[acp]. (3R)-3-Hydroxytetradecanoyl-[acyl-carrier protein] <=> trans-Tetradec-2-enoyl-[acp] + H2O (R04568, EC 2.3.1.-). Catalysed by fatty acid synthase, bacteria type: CBI38_10845.
(24) trans-Tetradec-2-enoyl-[acp] <=> Tetradecanoyl-[acp]. Tetradecanoyl-[acp] + NAD+ <=> trans-Tetradec-2-enoyl-[acp] + NADH + H+ (R04966, EC 1.3.1.9, 2.3.1.-). Catalysed by enoyl-[acyl-carrier protein] reductase II: CBI38_28240; fatty acid synthase, bacteria type: CBI38_10845.
(25) Tetradecanoyl-[acp] + Malonyl-[acyl-carrier protein] <=> 3-Oxohexadecanoyl-[acp]. Tetradecanoyl-[acp] + Malonyl-[acyl-carrier protein] <=> 3-Oxohexadecanoyl-[acp] + CO2 + Acyl-carrier protein (R04968, EC 2.3.1.-). Catalysed by fatty acid synthase, bacteria type: CBI38_10845.
(26) 3-Oxohexadecanoyl-[acp] <=> (3R)-3-Hydroxypalmitoyl-[acyl-carrier protein]. (3R)-3-Hydroxypalmitoyl-[acyl-carrier protein] + NADP+ <=> 3-Oxohexadecanoyl-[acp] + NADPH + H+ (R04543, EC 1.1.1.100, 2.3.1.-). Catalysed by 3-oxoacyl-[acyl-carrier protein] reductase: CBI38_01205, CBI38_04315, CBI38_04565, CBI38_05340, CBI38_06160, CBI38_06225, CBI38_16355, CBI38_22480, CBI38_25320, CBI38_25830, CBI38_26465, CBI38_26660, CBI38_26865, CBI38_26900, CBI38_28080, CBI38_28265, CBI38_30675; fatty acid synthase, bacteria type: CBI38_10845.
(27) (3R)-3-Hydroxypalmitoyl-[acyl-carrier protein] <=> trans-Hexadec-2-enoyl-[acp]. (3R)-3-Hydroxypalmitoyl-[acyl-carrier protein] <=> trans-Hexadec-2-enoyl-[acp] + H2O (R04544, EC 2.3.1.-). Catalysed by fatty acid synthase, bacteria type: CBI38_10845.
(28) trans-Hexadec-2-enoyl-[acp] <=> Hexadecanoyl-[acp]. Hexadecanoyl-[acp] + NAD+ <=> trans-Hexadec-2-enoyl-[acp] + NADH + H+ (R04969, EC 1.3.1.9, 2.3.1.-). Catalysed by enoyl-[acyl-carrier protein] reductase II: CBI38_28240; fatty acid synthase, bacteria type: CBI38_10845.

[beta-Oxidation (module M00087, complete in this genome)]
(1) Palmitoyl-CoA <=> trans-Hexadec-2-enoyl-CoA. Palmitoyl-CoA + FAD <=> trans-Hexadec-2-enoyl-CoA + FADH2 (R01279, EC 1.3.3.6, 1.3.8.7, 1.3.8.8). Catalysed by acyl-CoA oxidase: CBI38_07880; acyl-CoA dehydrogenase: CBI38_00730, CBI38_05335, CBI38_05360, CBI38_05390, CBI38_06130, CBI38_08390, CBI38_08885, CBI38_16330, CBI38_16475, CBI38_17750, CBI38_18780, CBI38_21155, CBI38_21470, CBI38_22380, CBI38_25155, CBI38_26875, CBI38_26905, CBI38_28085, CBI38_33420, CBI38_34480, CBI38_34825; long-chain-acyl-CoA dehydrogenase: CBI38_01660, CBI38_02360, CBI38_17375, CBI38_26695, CBI38_34390.
(2) trans-Hexadec-2-enoyl-CoA <=> (S)-3-Hydroxyhexadecanoyl-CoA. (S)-3-Hydroxyhexadecanoyl-CoA <=> trans-Hexadec-2-enoyl-CoA + H2O (R04738, EC 4.2.1.17). Catalysed by enoyl-CoA hydratase: CBI38_01015, CBI38_02330, CBI38_18515; 3-hydroxyacyl-CoA dehydrogenase / enoyl-CoA hydratase / 3-hydroxybutyryl-CoA epimerase: CBI38_02905, CBI38_35110.
(3) (S)-3-Hydroxyhexadecanoyl-CoA <=> 3-Oxopalmitoyl-CoA. (S)-3-Hydroxyhexadecanoyl-CoA + NAD+ <=> 3-Oxopalmitoyl-CoA + NADH + H+ (R04737, EC 1.1.1.35). Catalysed by 3-hydroxyacyl-CoA dehydrogenase / enoyl-CoA hydratase / 3-hydroxybutyryl-CoA epimerase: CBI38_02905, CBI38_35110; 3-hydroxyacyl-CoA dehydrogenase: CBI38_14905.
(4) 3-Oxopalmitoyl-CoA <=> Tetradecanoyl-CoA + Acetyl-CoA. Tetradecanoyl-CoA + Acetyl-CoA <=> CoA + 3-Oxopalmitoyl-CoA (R03991, EC 2.3.1.16). Catalysed by acetyl-CoA acyltransferase: CBI38_00940, CBI38_01640, CBI38_04325, CBI38_04955, CBI38_05355, CBI38_17050, CBI38_23670, CBI38_26130, CBI38_26680, CBI38_28075, CBI38_30050, CBI38_34360.
(5) Tetradecanoyl-CoA <=> trans-Tetradec-2-enoyl-CoA. Tetradecanoyl-CoA + FAD <=> trans-Tetradec-2-enoyl-CoA + FADH2 (R03990, EC 1.3.3.6, 1.3.8.7, 1.3.8.8). Catalysed by acyl-CoA oxidase: CBI38_07880; acyl-CoA dehydrogenase: CBI38_00730, CBI38_05335, CBI38_05360, CBI38_05390, CBI38_06130, CBI38_08390, CBI38_08885, CBI38_16330, CBI38_16475, CBI38_17750, CBI38_18780, CBI38_21155, CBI38_21470, CBI38_22380, CBI38_25155, CBI38_26875, CBI38_26905, CBI38_28085, CBI38_33420, CBI38_34480, CBI38_34825; long-chain-acyl-CoA dehydrogenase: CBI38_01660, CBI38_02360, CBI38_17375, CBI38_26695, CBI38_34390.
(6) trans-Tetradec-2-enoyl-CoA <=> (S)-3-Hydroxytetradecanoyl-CoA. (S)-3-Hydroxytetradecanoyl-CoA <=> trans-Tetradec-2-enoyl-CoA + H2O (R04740, EC 4.2.1.17). Catalysed by enoyl-CoA hydratase: CBI38_01015, CBI38_02330, CBI38_18515; 3-hydroxyacyl-CoA dehydrogenase / enoyl-CoA hydratase / 3-hydroxybutyryl-CoA epimerase: CBI38_02905, CBI38_35110.
(7) (S)-3-Hydroxytetradecanoyl-CoA <=> 3-Oxotetradecanoyl-CoA. (S)-3-Hydroxytetradecanoyl-CoA + NAD+ <=> 3-Oxotetradecanoyl-CoA + NADH (R04739, EC 1.1.1.35). Catalysed by 3-hydroxyacyl-CoA dehydrogenase / enoyl-CoA hydratase / 3-hydroxybutyryl-CoA epimerase: CBI38_02905, CBI38_35110; 3-hydroxyacyl-CoA dehydrogenase: CBI38_14905.
(8) 3-Oxotetradecanoyl-CoA <=> Lauroyl-CoA + Acetyl-CoA. Lauroyl-CoA + Acetyl-CoA <=> CoA + 3-Oxotetradecanoyl-CoA (R03858, EC 2.3.1.16). Catalysed by acetyl-CoA acyltransferase: CBI38_00940, CBI38_01640, CBI38_04325, CBI38_04955, CBI38_05355, CBI38_17050, CBI38_23670, CBI38_26130, CBI38_26680, CBI38_28075, CBI38_30050, CBI38_34360.
(9) Lauroyl-CoA <=> 2-trans-Dodecenoyl-CoA. Lauroyl-CoA + FAD <=> 2-trans-Dodecenoyl-CoA + FADH2 (R03857, EC 1.3.3.6, 1.3.8.7, 1.3.8.8). Catalysed by acyl-CoA oxidase: CBI38_07880; acyl-CoA dehydrogenase: CBI38_00730, CBI38_05335, CBI38_05360, CBI38_05390, CBI38_06130, CBI38_08390, CBI38_08885, CBI38_16330, CBI38_16475, CBI38_17750, CBI38_18780, CBI38_21155, CBI38_21470, CBI38_22380, CBI38_25155, CBI38_26875, CBI38_26905, CBI38_28085, CBI38_33420, CBI38_34480, CBI38_34825; long-chain-acyl-CoA dehydrogenase: CBI38_01660, CBI38_02360, CBI38_17375, CBI38_26695, CBI38_34390.
(10) 2-trans-Dodecenoyl-CoA <=> (S)-3-Hydroxydodecanoyl-CoA. (S)-3-Hydroxydodecanoyl-CoA <=> 2-trans-Dodecenoyl-CoA + H2O (R04170, EC 4.2.1.17). Catalysed by enoyl-CoA hydratase: CBI38_01015, CBI38_02330, CBI38_18515; 3-hydroxyacyl-CoA dehydrogenase / enoyl-CoA hydratase / 3-hydroxybutyryl-CoA epimerase: CBI38_02905, CBI38_35110.
(11) (S)-3-Hydroxydodecanoyl-CoA <=> 3-Oxododecanoyl-CoA. (S)-3-Hydroxydodecanoyl-CoA + NAD+ <=> 3-Oxododecanoyl-CoA + NADH + H+ (R04741, EC 1.1.1.35). Catalysed by 3-hydroxyacyl-CoA dehydrogenase / enoyl-CoA hydratase / 3-hydroxybutyryl-CoA epimerase: CBI38_02905, CBI38_35110; 3-hydroxyacyl-CoA dehydrogenase: CBI38_14905.
(12) 3-Oxododecanoyl-CoA <=> Decanoyl-CoA + Acetyl-CoA. Decanoyl-CoA + Acetyl-CoA <=> CoA + 3-Oxododecanoyl-CoA (R04742, EC 2.3.1.16). Catalysed by acetyl-CoA acyltransferase: CBI38_00940, CBI38_01640, CBI38_04325, CBI38_04955, CBI38_05355, CBI38_17050, CBI38_23670, CBI38_26130, CBI38_26680, CBI38_28075, CBI38_30050, CBI38_34360.
(13) Decanoyl-CoA <=> trans-Dec-2-enoyl-CoA. Decanoyl-CoA + FAD <=> trans-Dec-2-enoyl-CoA + FADH2 (R04754, EC 1.3.3.6, 1.3.8.7, 1.3.8.8). Catalysed by acyl-CoA oxidase: CBI38_07880; acyl-CoA dehydrogenase: CBI38_00730, CBI38_05335, CBI38_05360, CBI38_05390, CBI38_06130, CBI38_08390, CBI38_08885, CBI38_16330, CBI38_16475, CBI38_17750, CBI38_18780, CBI38_21155, CBI38_21470, CBI38_22380, CBI38_25155, CBI38_26875, CBI38_26905, CBI38_28085, CBI38_33420, CBI38_34480, CBI38_34825; long-chain-acyl-CoA dehydrogenase: CBI38_01660, CBI38_02360, CBI38_17375, CBI38_26695, CBI38_34390.
(14) trans-Dec-2-enoyl-CoA <=> (S)-Hydroxydecanoyl-CoA. (S)-Hydroxydecanoyl-CoA <=> trans-Dec-2-enoyl-CoA + H2O (R04744, EC 4.2.1.17). Catalysed by enoyl-CoA hydratase: CBI38_01015, CBI38_02330, CBI38_18515; 3-hydroxyacyl-CoA dehydrogenase / enoyl-CoA hydratase / 3-hydroxybutyryl-CoA epimerase: CBI38_02905, CBI38_35110.
(15) (S)-Hydroxydecanoyl-CoA <=> 3-Oxodecanoyl-CoA. (S)-Hydroxydecanoyl-CoA + NAD+ <=> 3-Oxodecanoyl-CoA + NADH + H+ (R04743, EC 1.1.1.35). Catalysed by 3-hydroxyacyl-CoA dehydrogenase: CBI38_14905.
(16) 3-Oxodecanoyl-CoA <=> Octanoyl-CoA + Acetyl-CoA. Octanoyl-CoA + Acetyl-CoA <=> CoA + 3-Oxodecanoyl-CoA (R03778, EC 2.3.1.16). Catalysed by acetyl-CoA acyltransferase: CBI38_00940, CBI38_01640, CBI38_04325, CBI38_04955, CBI38_05355, CBI38_17050, CBI38_23670, CBI38_26130, CBI38_26680, CBI38_28075, CBI38_30050, CBI38_34360.
(17) Octanoyl-CoA <=> trans-Oct-2-enoyl-CoA. Octanoyl-CoA + FAD <=> trans-Oct-2-enoyl-CoA + FADH2 (R03777, EC 1.3.3.6, 1.3.8.7, 1.3.8.8). Catalysed by acyl-CoA oxidase: CBI38_07880; acyl-CoA dehydrogenase: CBI38_00730, CBI38_05335, CBI38_05360, CBI38_05390, CBI38_06130, CBI38_08390, CBI38_08885, CBI38_16330, CBI38_16475, CBI38_17750, CBI38_18780, CBI38_21155, CBI38_21470, CBI38_22380, CBI38_25155, CBI38_26875, CBI38_26905, CBI38_28085, CBI38_33420, CBI38_34480, CBI38_34825; long-chain-acyl-CoA dehydrogenase: CBI38_01660, CBI38_02360, CBI38_17375, CBI38_26695, CBI38_34390.
(18) trans-Oct-2-enoyl-CoA <=> (S)-3-Hydroxyoctanoyl-CoA. (S)-3-Hydroxyoctanoyl-CoA <=> trans-Oct-2-enoyl-CoA + H2O (R04746, EC 4.2.1.17). Catalysed by enoyl-CoA hydratase: CBI38_01015, CBI38_02330, CBI38_18515; 3-hydroxyacyl-CoA dehydrogenase / enoyl-CoA hydratase / 3-hydroxybutyryl-CoA epimerase: CBI38_02905, CBI38_35110.
(19) (S)-3-Hydroxyoctanoyl-CoA <=> 3-Oxooctanoyl-CoA. (S)-3-Hydroxyoctanoyl-CoA + NAD+ <=> 3-Oxooctanoyl-CoA + NADH + H+ (R04745, EC 1.1.1.35). Catalysed by 3-hydroxyacyl-CoA dehydrogenase / enoyl-CoA hydratase / 3-hydroxybutyryl-CoA epimerase: CBI38_02905, CBI38_35110; 3-hydroxyacyl-CoA dehydrogenase: CBI38_14905.
(20) 3-Oxooctanoyl-CoA <=> Hexanoyl-CoA + Acetyl-CoA. Hexanoyl-CoA + Acetyl-CoA <=> CoA + 3-Oxooctanoyl-CoA (R04747, EC 2.3.1.16). Catalysed by acetyl-CoA acyltransferase: CBI38_00940, CBI38_01640, CBI38_04325, CBI38_04955, CBI38_05355, CBI38_17050, CBI38_23670, CBI38_26130, CBI38_26680, CBI38_28075, CBI38_30050, CBI38_34360.
(21) Hexanoyl-CoA <=> trans-Hex-2-enoyl-CoA. Hexanoyl-CoA + FAD <=> trans-Hex-2-enoyl-CoA + FADH2 (R04751, EC 1.3.3.6, 1.3.8.7, 1.3.8.8). Catalysed by acyl-CoA oxidase: CBI38_07880; acyl-CoA dehydrogenase: CBI38_00730, CBI38_05335, CBI38_05360, CBI38_05390, CBI38_06130, CBI38_08390, CBI38_08885, CBI38_16330, CBI38_16475, CBI38_17750, CBI38_18780, CBI38_21155, CBI38_21470, CBI38_22380, CBI38_25155, CBI38_26875, CBI38_26905, CBI38_28085, CBI38_33420, CBI38_34480, CBI38_34825; long-chain-acyl-CoA dehydrogenase: CBI38_01660, CBI38_02360, CBI38_17375, CBI38_26695, CBI38_34390.
(22) trans-Hex-2-enoyl-CoA <=> (S)-Hydroxyhexanoyl-CoA. (S)-Hydroxyhexanoyl-CoA <=> trans-Hex-2-enoyl-CoA + H2O (R04749, EC 4.2.1.17). Catalysed by enoyl-CoA hydratase: CBI38_01015, CBI38_02330, CBI38_18515; 3-hydroxyacyl-CoA dehydrogenase / enoyl-CoA hydratase / 3-hydroxybutyryl-CoA epimerase: CBI38_02905, CBI38_35110.
(23) (S)-Hydroxyhexanoyl-CoA <=> 3-Oxohexanoyl-CoA. (S)-Hydroxyhexanoyl-CoA + NAD+ <=> 3-Oxohexanoyl-CoA + NADH + H+ (R04748, EC 1.1.1.35). Catalysed by 3-hydroxyacyl-CoA dehydrogenase / enoyl-CoA hydratase / 3-hydroxybutyryl-CoA epimerase: CBI38_02905, CBI38_35110; 3-hydroxyacyl-CoA dehydrogenase: CBI38_14905.
(24) 3-Oxohexanoyl-CoA <=> Butanoyl-CoA + Acetyl-CoA. Acetyl-CoA + Butanoyl-CoA <=> CoA + 3-Oxohexanoyl-CoA (R01177, EC 2.3.1.16, 2.3.1.9). Catalysed by acetyl-CoA C-acetyltransferase: CBI38_02900, CBI38_04975, CBI38_05245, CBI38_05505, CBI38_06155, CBI38_08880, CBI38_10710, CBI38_11170, CBI38_14920, CBI38_15415, CBI38_16345, CBI38_20275, CBI38_22110, CBI38_22475, CBI38_22640, CBI38_25315, CBI38_25840, CBI38_26440, CBI38_26655, CBI38_27565, CBI38_29770, CBI38_33275, CBI38_34365, CBI38_34530, CBI38_35105; acetyl-CoA acyltransferase: CBI38_00940, CBI38_01640, CBI38_04325, CBI38_04955, CBI38_05355, CBI38_17050, CBI38_23670, CBI38_26130, CBI38_26680, CBI38_28075, CBI38_30050, CBI38_34360.
(25) Butanoyl-CoA <=> Crotonoyl-CoA. Butanoyl-CoA + FAD <=> FADH2 + Crotonoyl-CoA (R01175, EC 1.3.3.6, 1.3.8.7). Catalysed by acyl-CoA oxidase: CBI38_07880; acyl-CoA dehydrogenase: CBI38_00730, CBI38_05335, CBI38_05360, CBI38_05390, CBI38_06130, CBI38_08390, CBI38_08885, CBI38_16330, CBI38_16475, CBI38_17750, CBI38_18780, CBI38_21155, CBI38_21470, CBI38_22380, CBI38_25155, CBI38_26875, CBI38_26905, CBI38_28085, CBI38_33420, CBI38_34480, CBI38_34825.
(26) Crotonoyl-CoA <=> (S)-3-Hydroxybutanoyl-CoA. (S)-3-Hydroxybutanoyl-CoA <=> Crotonoyl-CoA + H2O (R03026, EC 4.2.1.150, 4.2.1.17). Catalysed by enoyl-CoA hydratase: CBI38_01015, CBI38_02330, CBI38_18515; short-chain-enoyl-CoA hydratase: CBI38_14275; 3-hydroxyacyl-CoA dehydrogenase / enoyl-CoA hydratase / 3-hydroxybutyryl-CoA epimerase: CBI38_02905, CBI38_35110.
(27) (S)-3-Hydroxybutanoyl-CoA <=> Acetoacetyl-CoA. (S)-3-Hydroxybutanoyl-CoA + NAD+ <=> Acetoacetyl-CoA + NADH + H+ (R01975, EC 1.1.1.35). Catalysed by 3-hydroxyacyl-CoA dehydrogenase / enoyl-CoA hydratase / 3-hydroxybutyryl-CoA epimerase: CBI38_02905, CBI38_35110; 3-hydroxyacyl-CoA dehydrogenase: CBI38_14905.
(28) Acetoacetyl-CoA <=> Acetyl-CoA. 2 Acetyl-CoA <=> CoA + Acetoacetyl-CoA (R00238, EC 2.3.1.16, 2.3.1.9). Catalysed by acetyl-CoA C-acetyltransferase: CBI38_02900, CBI38_04975, CBI38_05245, CBI38_05505, CBI38_06155, CBI38_08880, CBI38_10710, CBI38_11170, CBI38_14920, CBI38_15415, CBI38_16345, CBI38_20275, CBI38_22110, CBI38_22475, CBI38_22640, CBI38_25315, CBI38_25840, CBI38_26440, CBI38_26655, CBI38_27565, CBI38_29770, CBI38_33275, CBI38_34365, CBI38_34530, CBI38_35105; acetyl-CoA acyltransferase: CBI38_00940, CBI38_01640, CBI38_04325, CBI38_04955, CBI38_05355, CBI38_17050, CBI38_23670, CBI38_26130, CBI38_26680, CBI38_28075, CBI38_30050, CBI38_34360.

[Citrate cycle (TCA cycle, Krebs cycle) (module M00009, complete in this genome)]
(1) Acetyl-CoA + Oxaloacetate <=> Citrate. Citrate + CoA <=> Acetyl-CoA + H2O + Oxaloacetate (R00351, EC 2.3.3.1). Catalysed by citrate synthase: CBI38_06550, CBI38_06570.
(2) Citrate <=> Isocitrate. Citrate <=> cis-Aconitate + H2O (R01325, EC 4.2.1.3). Catalysed by aconitate hydratase A / 2-methylisocitrate dehydratase: CBI38_15690, acnA (CBI38_30885). Then: Isocitrate <=> cis-Aconitate + H2O (R01900, EC 4.2.1.3). Catalysed by aconitate hydratase A / 2-methylisocitrate dehydratase: CBI38_15690, acnA. Alternatively: Citrate <=> Isocitrate (R01324, EC 4.2.1.3). Catalysed by aconitate hydratase A / 2-methylisocitrate dehydratase: CBI38_15690, acnA.
(3) Isocitrate <=> 2-Oxoglutarate. Isocitrate + NADP+ <=> Oxalosuccinate + NADPH + H+ (R01899, EC 1.1.1.42). Catalysed by isocitrate dehydrogenase: CBI38_06650, CBI38_19580. Then: Oxalosuccinate <=> 2-Oxoglutarate + CO2 (R00268, EC 1.1.1.42). Catalysed by isocitrate dehydrogenase: CBI38_06650, CBI38_19580. Alternatively: Isocitrate + NADP+ <=> 2-Oxoglutarate + CO2 + NADPH + H+ (R00267, EC 1.1.1.42). Catalysed by isocitrate dehydrogenase: CBI38_06650, CBI38_19580.
(4) 2-Oxoglutarate + Enzyme N6-(lipoyl)lysine => [Dihydrolipoyllysine-residue succinyltransferase] S-succinyldihydrolipoyllysine. 2-Oxoglutarate + Thiamin diphosphate <=> 3-Carboxy-1-hydroxypropyl-ThPP + CO2 (R00621, EC 1.2.4.2). Catalysed by multifunctional 2-oxoglutarate metabolism enzyme: CBI38_20695. Then: 3-Carboxy-1-hydroxypropyl-ThPP + Enzyme N6-(lipoyl)lysine <=> [Dihydrolipoyllysine-residue succinyltransferase] S-succinyldihydrolipoyllysine + Thiamin diphosphate (R03316, EC 1.2.4.2). Catalysed by multifunctional 2-oxoglutarate metabolism enzyme: CBI38_20695. Alternatively: 2-Oxoglutarate + Enzyme N6-(lipoyl)lysine <=> [Dihydrolipoyllysine-residue succinyltransferase] S-succinyldihydrolipoyllysine + CO2 (R01700, EC 1.2.4.2). Catalysed by multifunctional 2-oxoglutarate metabolism enzyme: CBI38_20695.
(5) [Dihydrolipoyllysine-residue succinyltransferase] S-succinyldihydrolipoyllysine => Succinyl-CoA + Enzyme N6-(dihydrolipoyl)lysine. Succinyl-CoA + Enzyme N6-(dihydrolipoyl)lysine <=> CoA + [Dihydrolipoyllysine-residue succinyltransferase] S-succinyldihydrolipoyllysine (R02570, EC 2.3.1.61). Catalysed by 2-oxoglutarate dehydrogenase E2 component (dihydrolipoamide succinyltransferase): CBI38_01135, CBI38_14215; multifunctional 2-oxoglutarate metabolism enzyme: CBI38_20695.
(6) Enzyme N6-(dihydrolipoyl)lysine <=> Enzyme N6-(lipoyl)lysine. Enzyme N6-(dihydrolipoyl)lysine + NAD+ <=> Enzyme N6-(lipoyl)lysine + NADH + H+ (R07618, EC 1.8.1.4). Catalysed by dihydrolipoyl dehydrogenase: CBI38_07445, CBI38_22310, CBI38_29245.
Alternative to steps 4-5: 2-Oxoglutarate <=> Succinyl-CoA. 2 Reduced ferredoxin + Succinyl-CoA + CO2 + 2 H+ <=> 2 Oxidized ferredoxin + 2-Oxoglutarate + CoA (R01197, EC 1.2.7.11, 1.2.7.3). Catalysed by 2-oxoglutarate/2-oxoacid ferredoxin oxidoreductase subunit alpha: CBI38_27145; 2-oxoglutarate/2-oxoacid ferredoxin oxidoreductase subunit beta: CBI38_27140.
(7) Succinyl-CoA <=> Succinate. ATP + Succinate + CoA <=> ADP + Orthophosphate + Succinyl-CoA (R00405, EC 6.2.1.5). Catalysed by succinyl-CoA synthetase alpha subunit: CBI38_23530; succinyl-CoA synthetase beta subunit: CBI38_23535. Alternatively: Succinyl-CoA + Acetate <=> Acetyl-CoA + Succinate (R10343, EC 2.8.3.18). Catalysed by succinyl-CoA:acetate CoA-transferase: CBI38_31675.
(8) Succinate <=> Fumarate. Quinone + Succinate <=> Hydroquinone + Fumarate (R02164, EC 1.3.5.1). Catalysed by succinate dehydrogenase flavoprotein subunit: CBI38_12650, CBI38_19535; succinate dehydrogenase iron-sulfur subunit: CBI38_12655, CBI38_19540; succinate dehydrogenase cytochrome b subunit: CBI38_19525; succinate dehydrogenase membrane anchor subunit: CBI38_19530; succinate dehydrogenase flavoprotein subunit: CBI38_34185; succinate dehydrogenase iron-sulfur subunit: CBI38_34190; succinate dehydrogenase subunit C: CBI38_34195; succinate dehydrogenase subunit D: CBI38_34200.
(9) Fumarate <=> (S)-Malate. (S)-Malate <=> Fumarate + H2O (R01082, EC 4.2.1.2). Catalysed by fumarate hydratase, class I: CBI38_21145; fumarate hydratase, class II: aspA (CBI38_21995).
(10) (S)-Malate <=> Oxaloacetate. (S)-Malate + NAD+ <=> Oxaloacetate + NADH + H+ (R00342, EC 1.1.1.37). Catalysed by malate dehydrogenase: CBI38_32680. Alternatively: (S)-Malate + Quinone <=> Oxaloacetate + Hydroquinone (R00361, EC 1.1.5.4). Catalysed by malate dehydrogenase (quinone): CBI38_17835.

[Meromycolic acid biosynthesis, initiation and elongation FAS II (KasA) (module M00885, complete in this genome)]
(1) Acetyl-CoA <=> Malonyl-CoA. ATP + Acetyl-CoA + HCO3- <=> ADP + Orthophosphate + Malonyl-CoA (R00742, EC 6.4.1.2). Catalysed by acetyl-CoA carboxylase, biotin carboxylase subunit: CBI38_14855, CBI38_33375; acetyl-CoA carboxylase biotin carboxyl carrier protein: CBI38_14780, CBI38_14850, CBI38_19035, CBI38_33370; acetyl-CoA/propionyl-CoA/long-chain acyl-CoA carboxylase, biotin carboxylase, biotin carboxyl carrier protein: CBI38_00385, CBI38_19340; acetyl-CoA/propionyl-CoA carboxylase carboxyl transferase subunit: CBI38_11875.
(2) Malonyl-CoA + Acyl-carrier protein <=> Malonyl-[acyl-carrier protein]. Malonyl-CoA + Acyl-carrier protein <=> CoA + Malonyl-[acyl-carrier protein] (R01626, EC 2.3.1.39, 2.3.1.-). Catalysed by [acyl-carrier-protein] S-malonyltransferase: CBI38_11890; fatty acid synthase, bacteria type: CBI38_10845.
(3) Long-chain acyl-CoA + Malonyl-[acyl-carrier protein] => Long-chain 3-oxoacyl-[acyl-carrier protein]. Long-chain acyl-CoA + Malonyl-[acyl-carrier protein] <=> Long-chain 3-oxoacyl-[acyl-carrier protein] + CoA + CO2 (R13257, EC 2.3.1.301). Catalysed by mycobacterial beta-ketoacyl-[acyl-carrier protein] synthase III: CBI38_25285.
(4) From the product of step 2: Long-chain acyl-[acyl-carrier protein] + Malonyl-[acyl-carrier protein] => Long-chain 3-oxoacyl-[acyl-carrier protein]. Long-chain acyl-[acyl-carrier protein] + Malonyl-[acyl-carrier protein] <=> Long-chain 3-oxoacyl-[acyl-carrier protein] + CO2 + Acyl-carrier protein (R13258, EC 2.3.1.293). Catalysed by meromycolic acid 3-oxoacyl-[acyl-carrier protein] synthase I: CBI38_11880.
(5) Long-chain 3-oxoacyl-[acyl-carrier protein] => Long-chain (3R)-3-hydroxyacyl-[acyl-carrier protein]. Long-chain (3R)-3-hydroxyacyl-[acyl-carrier protein] + NADP+ <=> Long-chain 3-oxoacyl-[acyl-carrier protein] + NADPH + H+ (R13259, EC 1.1.1.-). Catalysed by meromycolic acid 3-oxoacyl-[acyl-carrier protein] reductase: CBI38_15660.
(6) Long-chain (3R)-3-hydroxyacyl-[acyl-carrier protein] => Long-chain trans-2-enoyl-[acyl-carrier protein]. Long-chain (3R)-3-hydroxyacyl-[acyl-carrier protein] <=> Long-chain trans-2-enoyl-[acyl-carrier protein] + H2O (R13260, EC 4.2.1.-). Catalysed by meromycolic acid (3R)-3-hydroxyacyl-[acyl-carrier protein] dehydratase HadA: CBI38_08150; meromycolic acid (3R)-3-hydroxyacyl-[acyl-carrier protein] dehydratase HadB: CBI38_08155.
(7) Long-chain trans-2-enoyl-[acyl-carrier protein] => Long-chain acyl-[acyl-carrier protein]. Long-chain acyl-[acyl-carrier protein] + NAD+ <=> Long-chain trans-2-enoyl-[acyl-carrier protein] + NADH + H+ (R13261, EC 1.3.1.118). Catalysed by meromycolic acid enoyl-[acyl-carrier protein] reductase: CBI38_15655.
(8) From the product of step 2: Very-long-chain acyl-[acyl-carrier protein] + Malonyl-[acyl-carrier protein] => Very-long-chain 3-oxoacyl-[acyl-carrier protein]. Very-long-chain acyl-[acyl-carrier protein] + Malonyl-[acyl-carrier protein] <=> Very-long-chain 3-oxoacyl-[acyl-carrier protein] + CO2 + Acyl-carrier protein (R13262, EC 2.3.1.293). Catalysed by meromycolic acid 3-oxoacyl-[acyl-carrier protein] synthase I: CBI38_11880.
(9) Very-long-chain 3-oxoacyl-[acyl-carrier protein] => Very-long-chain (3R)-3-hydroxyacyl-[acyl-carrier protein]. Very-long-chain (3R)-3-hydroxyacyl-[acyl-carrier protein] + NADP+ <=> Very-long-chain 3-oxoacyl-[acyl-carrier protein] + NADPH + H+ (R13263, EC 1.1.1.-). Catalysed by meromycolic acid 3-oxoacyl-[acyl-carrier protein] reductase: CBI38_15660.
(10) Very-long-chain (3R)-3-hydroxyacyl-[acyl-carrier protein] => Very-long-chain trans-2-enoyl-[acyl-carrier protein]. Very-long-chain (3R)-3-hydroxyacyl-[acyl-carrier protein] <=> Very-long-chain trans-2-enoyl-[acyl-carrier protein] + H2O (R13264, EC 4.2.1.-). Catalysed by meromycolic acid (3R)-3-hydroxyacyl-[acyl-carrier protein] dehydratase HadA: CBI38_08150; meromycolic acid (3R)-3-hydroxyacyl-[acyl-carrier protein] dehydratase HadB: CBI38_08155.
(11) Very-long-chain trans-2-enoyl-[acyl-carrier protein] => Very-long-chain acyl-[acyl-carrier protein]. Very-long-chain acyl-[acyl-carrier protein] + NAD+ <=> Very-long-chain trans-2-enoyl-[acyl-carrier protein] + NADH + H+ (R13265, EC 1.3.1.118). Catalysed by meromycolic acid enoyl-[acyl-carrier protein] reductase: CBI38_15655.
(12) From the product of step 2: Ultra-long-chain mono-unsaturated acyl-[acyl-carrier protein] + Malonyl-[acyl-carrier protein] <=> Ultra-long-chain mono-unsaturated 3-oxo-fatty acyl-[acyl-carrier protein]. Ultra-long-chain mono-unsaturated acyl-[acyl-carrier protein] + Malonyl-[acyl-carrier protein] <=> Ultra-long-chain mono-unsaturated 3-oxo-fatty acyl-[acyl-carrier protein] + CO2 + Acyl-carrier protein (R13266, EC 2.3.1.293). Catalysed by meromycolic acid 3-oxoacyl-[acyl-carrier protein] synthase I: CBI38_11880.
(13) Ultra-long-chain mono-unsaturated 3-oxo-fatty acyl-[acyl-carrier protein] <=> Ultra-long-chain mono-unsaturated (3R)-3-hydroxyacyl-[acyl-carrier protein]. Ultra-long-chain mono-unsaturated (3R)-3-hydroxyacyl-[acyl-carrier protein] + NADP+ <=> Ultra-long-chain mono-unsaturated 3-oxo-fatty acyl-[acyl-carrier protein] + NADPH + H+ (R13267, EC 1.1.1.-). Catalysed by meromycolic acid 3-oxoacyl-[acyl-carrier protein] reductase: CBI38_15660.
